Pathway: Carbon metabolism - Corynebacterium ulcerans 131002
KEGG pathway cuj01200
Organism: Corynebacterium ulcerans 131002 (Prokaryotes > Bacteria > Actinomycetota > Corynebacterium)
Genes are placed on KEGG's reference pathway by orthology. The organism may not use every step.
Class: Pathway map

Carbon metabolism is the most basic aspect of life. This map presents an overall view of central carbon metabolism, where the number of carbons is shown for each compound denoted by a circle, excluding a cofactor (CoA, CoM, THF, or THMPT) that is replaced by an asterisk. The map contains carbon utilization pathways of glycolysis (map00010), pentose phosphate pathway (map00030), and citrate cycle (map00020), and six known carbon fixation pathways (map00710 and map00720) as well as some pathways of methane metabolism (map00680). The six carbon fixation pathways are: (1) reductive pentose phosphate cycle (Calvin cycle) in plants and cyanobacteria that perform oxygenic photosynthesis, (2) reductive citrate cycle in photosynthetic green sulfur bacteria and some chemolithoautotrophs, (3) 3-hydroxypropionate bi-cycle in photosynthetic green nonsulfur bacteria, two variants of 4-hydroxybutyrate pathways in Crenarchaeota called (4) hydroxypropionate-hydroxybutyrate cycle and (5) dicarboxylate-hydroxybutyrate cycle, and (6) reductive acetyl-CoA pathway in methanogenic bacteria.

Pentose phosphate pathway (Pentose phosphate cycle) (module M00004, complete in this genome)
(1) beta-D-Glucose 6-phosphate => D-Glucono-1,5-lactone 6-phosphate. beta-D-Glucose 6-phosphate + NADP+ <=> D-Glucono-1,5-lactone 6-phosphate + NADPH + H+ (R02736, EC 1.1.1.363, 1.1.1.49). Catalysed by glucose-6-phosphate 1-dehydrogenase: zwf (CUL131002_1195). Alternatively: beta-D-Glucose 6-phosphate + NAD+ <=> D-Glucono-1,5-lactone 6-phosphate + NADH + H+ (R10907, EC 1.1.1.363). Catalysed by glucose-6-phosphate 1-dehydrogenase: zwf.
(2) D-Glucono-1,5-lactone 6-phosphate => 6-Phospho-D-gluconate. D-Glucono-1,5-lactone 6-phosphate + H2O <=> 6-Phospho-D-gluconate (R02035, EC 3.1.1.31). Catalysed by 6-phosphogluconolactonase: pgl (CUL131002_1197).
(3) 6-Phospho-D-gluconate => D-Ribulose 5-phosphate. 6-Phospho-D-gluconate + NADP+ <=> D-Ribulose 5-phosphate + CO2 + NADPH + H+ (R01528, EC 1.1.1.44). Catalysed by 6-phosphogluconate dehydrogenase: gnd (CUL131002_1100c). Alternatively: 6-Phospho-D-gluconate + NAD+ <=> D-Ribulose 5-phosphate + CO2 + NADH + H+ (R10221, EC 1.1.1.343). Catalysed by 6-phosphogluconate dehydrogenase: gnd.
(4) D-Ribulose 5-phosphate <=> D-Xylulose 5-phosphate (R01529, EC 5.1.3.1). Catalysed by ribulose-phosphate 3-epimerase: rpe (CUL131002_1213c).
(5) From the product of step 3: D-Ribulose 5-phosphate <=> D-Ribose 5-phosphate. D-Ribose 5-phosphate <=> D-Ribulose 5-phosphate (R01056, EC 5.3.1.6). Catalysed by ribose 5-phosphate isomerase B: ripB (CUL131002_1705c).
(6) D-Ribose 5-phosphate + D-Xylulose 5-phosphate <=> Sedoheptulose 7-phosphate + D-Glyceraldehyde 3-phosphate. Sedoheptulose 7-phosphate + D-Glyceraldehyde 3-phosphate <=> D-Ribose 5-phosphate + D-Xylulose 5-phosphate (R01641, EC 2.2.1.1). Catalysed by transketolase: tkt (CUL131002_1193).
(7) Sedoheptulose 7-phosphate + D-Glyceraldehyde 3-phosphate <=> D-Erythrose 4-phosphate + D-Fructose 6-phosphate (R08575, EC 2.2.1.2). Catalysed by transaldolase: tal (CUL131002_1194).
(8) D-Erythrose 4-phosphate + D-Xylulose 5-phosphate <=> D-Fructose 6-phosphate + D-Glyceraldehyde 3-phosphate. D-Fructose 6-phosphate + D-Glyceraldehyde 3-phosphate <=> D-Erythrose 4-phosphate + D-Xylulose 5-phosphate (R01067, EC 2.2.1.1). Catalysed by transketolase: tkt.
(9) D-Fructose 6-phosphate <=> alpha-D-Glucose 6-phosphate. alpha-D-Glucose 6-phosphate <=> D-Fructose 6-phosphate (R13199, EC 5.3.1.9). Catalysed by glucose-6-phosphate isomerase: pgi (CUL131002_0695c).
(10) alpha-D-Glucose 6-phosphate <=> beta-D-Glucose 6-phosphate (R02739, EC 5.3.1.9). Catalysed by glucose-6-phosphate isomerase: pgi.

Glycolysis (Embden-Meyerhof pathway), glucose => pyruvate (module M00001, complete in this genome)
(1) alpha-D-Glucose => alpha-D-Glucose 6-phosphate. ATP + alpha-D-Glucose <=> ADP + alpha-D-Glucose 6-phosphate (R01786, EC 2.7.1.2). Catalysed by glucokinase: glk (CUL131002_1527c), nanK (CUL131002_2187c). Alternatively: Polyphosphate + alpha-D-Glucose <=> Polyphosphate + alpha-D-Glucose 6-phosphate (R02189, EC 2.7.1.63). Catalysed by polyphosphate glucokinase: ppgK (CUL131002_1304).
(2) alpha-D-Glucose 6-phosphate <=> D-Fructose 6-phosphate. Reaction R13199 (pgi), as in step 9 of module M00004.
(3) D-Fructose 6-phosphate => D-Fructose 1,6-bisphosphate. ATP + D-Fructose 6-phosphate <=> ADP + D-Fructose 1,6-bisphosphate (R00756, EC 2.7.1.11). Catalysed by ATP-dependent phosphofructokinase / diphosphate-dependent phosphofructokinase: pfkA (CUL131002_0948).
(4) D-Fructose 1,6-bisphosphate <=> Glycerone phosphate + D-Glyceraldehyde 3-phosphate (R01068, EC 4.1.2.13). Catalysed by fructose-bisphosphate aldolase, class II: fbaA (CUL131002_1977c).
(5) Glycerone phosphate <=> D-Glyceraldehyde 3-phosphate. D-Glyceraldehyde 3-phosphate <=> Glycerone phosphate (R01015, EC 5.3.1.1). Catalysed by triosephosphate isomerase (TIM): tpiA (CUL131002_1200c).
(6) D-Glyceraldehyde 3-phosphate <=> 3-Phospho-D-glyceroyl phosphate. D-Glyceraldehyde 3-phosphate + Orthophosphate + NAD+ <=> 3-Phospho-D-glyceroyl phosphate + NADH + H+ (R01061, EC 1.2.1.12). Catalysed by glyceraldehyde 3-phosphate dehydrogenase (phosphorylating): gap (CUL131002_0751c), gapA (CUL131002_1202c).
(7) 3-Phospho-D-glyceroyl phosphate <=> 3-Phospho-D-glycerate. ATP + 3-Phospho-D-glycerate <=> ADP + 3-Phospho-D-glyceroyl phosphate (R01512, EC 2.7.2.3). Catalysed by phosphoglycerate kinase: pgk (CUL131002_1201c).
(8) 3-Phospho-D-glycerate <=> 2-Phospho-D-glycerate. 2-Phospho-D-glycerate <=> 3-Phospho-D-glycerate (R01518, EC 5.4.2.11). Catalysed by 2,3-bisphosphoglycerate-dependent phosphoglycerate mutase: gpmA (CUL131002_0303).
(9) 2-Phospho-D-glycerate <=> Phosphoenolpyruvate. 2-Phospho-D-glycerate <=> Phosphoenolpyruvate + H2O (R00658, EC 4.2.1.11). Catalysed by enolase 1/2/3: eno (CUL131002_0774).
(10) Phosphoenolpyruvate => Pyruvate. ATP + Pyruvate <=> ADP + Phosphoenolpyruvate (R00200, EC 2.7.1.40). Catalysed by pyruvate kinase: pyk (CUL131002_1458c).

Citrate cycle (TCA cycle, Krebs cycle) (module M00009, complete in this genome)
(1) Acetyl-CoA + Oxaloacetate <=> Citrate. Citrate + CoA <=> Acetyl-CoA + H2O + Oxaloacetate (R00351, EC 2.3.3.1). Catalysed by citrate synthase: gltA (CUL131002_0661).
(2) Citrate => Isocitrate. Citrate <=> cis-Aconitate + H2O (R01325, EC 4.2.1.3). Catalysed by aconitate hydratase: acn (CUL131002_1174). Then: Isocitrate <=> cis-Aconitate + H2O (R01900, EC 4.2.1.3). Catalysed by aconitate hydratase: acn. Alternatively: Citrate <=> Isocitrate (R01324, EC 4.2.1.3). Catalysed by aconitate hydratase: acn.
(3) Isocitrate => 2-Oxoglutarate. Isocitrate + NADP+ <=> Oxalosuccinate + NADPH + H+ (R01899, EC 1.1.1.42). Catalysed by isocitrate dehydrogenase: icd (CUL131002_0510c). Then: Oxalosuccinate <=> 2-Oxoglutarate + CO2 (R00268, EC 1.1.1.42). Catalysed by isocitrate dehydrogenase: icd. Alternatively: Isocitrate + NADP+ <=> 2-Oxoglutarate + CO2 + NADPH + H+ (R00267, EC 1.1.1.42). Catalysed by isocitrate dehydrogenase: icd.
(4) 2-Oxoglutarate + Enzyme N6-(lipoyl)lysine => [Dihydrolipoyllysine-residue succinyltransferase] S-succinyldihydrolipoyllysine. 2-Oxoglutarate + Thiamin diphosphate <=> 3-Carboxy-1-hydroxypropyl-ThPP + CO2 (R00621, EC 1.2.4.2). Catalysed by multifunctional 2-oxoglutarate metabolism enzyme: odhA (CUL131002_0863c). Then: 3-Carboxy-1-hydroxypropyl-ThPP + Enzyme N6-(lipoyl)lysine <=> [Dihydrolipoyllysine-residue succinyltransferase] S-succinyldihydrolipoyllysine + Thiamin diphosphate (R03316, EC 1.2.4.2). Catalysed by multifunctional 2-oxoglutarate metabolism enzyme: odhA. Alternatively: 2-Oxoglutarate + Enzyme N6-(lipoyl)lysine <=> [Dihydrolipoyllysine-residue succinyltransferase] S-succinyldihydrolipoyllysine + CO2 (R01700, EC 1.2.4.2). Catalysed by multifunctional 2-oxoglutarate metabolism enzyme: odhA.
(5) [Dihydrolipoyllysine-residue succinyltransferase] S-succinyldihydrolipoyllysine => Succinyl-CoA + Enzyme N6-(dihydrolipoyl)lysine. Succinyl-CoA + Enzyme N6-(dihydrolipoyl)lysine <=> CoA + [Dihydrolipoyllysine-residue succinyltransferase] S-succinyldihydrolipoyllysine (R02570, EC 2.3.1.61). Catalysed by multifunctional 2-oxoglutarate metabolism enzyme: odhA.
(6) Enzyme N6-(dihydrolipoyl)lysine => Enzyme N6-(lipoyl)lysine. Enzyme N6-(dihydrolipoyl)lysine + NAD+ <=> Enzyme N6-(lipoyl)lysine + NADH + H+ (R07618, EC 1.8.1.4). Catalysed by dihydrolipoyl dehydrogenase: lpd (CUL131002_0283).
(7) Succinyl-CoA <=> Succinate. Succinyl-CoA + Acetate <=> Acetyl-CoA + Succinate (R10343, EC 2.8.3.18). Catalysed by succinyl-CoA:acetate CoA-transferase: cat (CUL131002_1815c).
(8) Succinate <=> Fumarate. Quinone + Succinate <=> Hydroquinone + Fumarate (R02164, EC 1.3.5.1). Catalysed by succinate dehydrogenase flavoprotein subunit: sdhA (CUL131002_0286); succinate dehydrogenase iron-sulfur subunit: sdhB (CUL131002_0287); succinate dehydrogenase cytochrome b subunit: sdhC (CUL131002_0285).
(9) Fumarate <=> (S)-Malate. (S)-Malate <=> Fumarate + H2O (R01082, EC 4.2.1.2). Catalysed by fumarate hydratase, class II: fumC (CUL131002_0799c).
(10) (S)-Malate => Oxaloacetate. (S)-Malate + NAD+ <=> Oxaloacetate + NADH + H+ (R00342, EC 1.1.1.37). Catalysed by malate dehydrogenase: mdh (CUL131002_1693c). Alternatively: (S)-Malate + Quinone <=> Oxaloacetate + Hydroquinone (R00361, EC 1.1.5.4). Catalysed by malate dehydrogenase (quinone): mqo (CUL131002_1393c).

Glycine cleavage system (module M00621, complete in this genome)
(1) Glycine + Lipoylprotein <=> [Protein]-S8-aminomethyldihydrolipoyllysine + CO2 (R03425, EC 1.4.4.2). Catalysed by glycine cleavage system P protein (glycine dehydrogenase): gcvP (CUL131002_1549).
(2) [Protein]-S8-aminomethyldihydrolipoyllysine + Tetrahydrofolate <=> Dihydrolipoylprotein + 5,10-Methylenetetrahydrofolate + Ammonia (R04125, EC 2.1.2.10). Catalysed by glycine cleavage system T protein (aminomethyltransferase): gcvT (CUL131002_1550).
(3) Dihydrolipoylprotein => Lipoylprotein. Dihydrolipoylprotein + NAD+ <=> Lipoylprotein + NADH + H+ (R03815, EC 1.8.1.4). Catalysed by dihydrolipoyl dehydrogenase: lpd.
(4) From the substrate of step 2: Glycine + Tetrahydrofolate => Ammonia + 5,10-Methylenetetrahydrofolate. Glycine + Tetrahydrofolate + NAD+ <=> 5,10-Methylenetetrahydrofolate + Ammonia + CO2 + NADH + H+ (R01221, EC 1.4.1.27). Catalysed by glycine cleavage system P protein (glycine dehydrogenase): gcvP; dihydrolipoyl dehydrogenase: lpd; glycine cleavage system T protein (aminomethyltransferase): gcvT; glycine cleavage system H protein: gcvH (CUL131002_1551).

Serine biosynthesis, glycerate-3P => serine (module M00020, complete in this genome)
(1) 3-Phospho-D-glycerate => 3-Phosphonooxypyruvate. 3-Phospho-D-glycerate + NAD+ <=> 3-Phosphonooxypyruvate + NADH + H+ (R01513, EC 1.1.1.95). Catalysed by D-3-phosphoglycerate dehydrogenase / 2-oxoglutarate reductase: serA (CUL131002_0966).
(2) 3-Phosphonooxypyruvate => O-Phospho-L-serine. O-Phospho-L-serine + 2-Oxoglutarate <=> 3-Phosphonooxypyruvate + L-Glutamate (R04173, EC 2.6.1.52). Catalysed by phosphoserine aminotransferase: serC (CUL131002_0659c).
(3) O-Phospho-L-serine => L-Serine. O-Phospho-L-serine + H2O <=> L-Serine + Orthophosphate (R00582, EC 3.1.3.3). Catalysed by phosphoserine phosphatase: serB2 (CUL131002_1768c).

Propanoyl-CoA metabolism, propanoyl-CoA => succinyl-CoA (module M00741, complete in this genome)
(1) Propanoyl-CoA => (S)-Methylmalonyl-CoA. ATP + Propanoyl-CoA + HCO3- <=> ADP + Orthophosphate + (S)-Methylmalonyl-CoA (R01859, EC 6.4.1.3). Catalysed by acetyl-CoA/propionyl-CoA/long-chain acyl-CoA carboxylase, biotin carboxylase, biotin carboxyl carrier protein: accBC (CUL131002_0533c); propionyl-CoA/long-chain acyl-CoA carboxylase carboxyl transferase subunit: pccB1 (CUL131002_0542c), pccB2 (CUL131002_0543c); acyl-CoA carboxylase epsilon subunit: accE (CUL131002_0541c).
(2) (S)-Methylmalonyl-CoA => (R)-Methylmalonyl-CoA. (R)-Methylmalonyl-CoA <=> (S)-Methylmalonyl-CoA (R02765, EC 5.1.99.1). Catalysed by methylmalonyl-CoA/ethylmalonyl-CoA epimerase: CUL131002_0921c.
(3) (R)-Methylmalonyl-CoA <=> Succinyl-CoA (R00833, EC 5.4.99.2). Catalysed by methylmalonyl-CoA mutase: sbm (CUL131002_1163c), mutA (CUL131002_1164c).

Cysteine biosynthesis, serine => cysteine (module M00021, complete in this genome)
(1) L-Serine => O-Acetyl-L-serine. L-Serine + Acetyl-CoA <=> O-Acetyl-L-serine + CoA (R00586, EC 2.3.1.30). Catalysed by serine O-acetyltransferase: cysE (CUL131002_1803).
(2) O-Acetyl-L-serine + Hydrogen sulfide => L-Cysteine. O-Acetyl-L-serine + Hydrogen sulfide <=> L-Cysteine + Acetate (R00897, EC 2.5.1.47). Catalysed by cysteine synthase: CUL131002_1802.

Phosphate acetyltransferase-acetate kinase pathway, acetyl-CoA => acetate (module M00579, complete in this genome)
(1) Acetyl-CoA <=> Acetyl phosphate. Acetyl-CoA + Orthophosphate <=> CoA + Acetyl phosphate (R00230, EC 2.3.1.8). Catalysed by phosphate acetyltransferase: eutD (CUL131002_1946c).
(2) Acetyl phosphate <=> Acetate. ATP + Acetate <=> ADP + Acetyl phosphate (R00315, EC 2.7.2.1). Catalysed by acetate kinase: ackA (CUL131002_1945c).

Reductive pentose phosphate cycle (Calvin cycle) (module M00165, partly present)
(1) CO2 + D-Ribulose 1,5-bisphosphate => 3-Phospho-D-glycerate. Reaction R00024. No gene is listed for this step.
(2) 3-Phospho-D-glycerate <=> 3-Phospho-D-glyceroyl phosphate. Reaction R01512 (pgk), as in step 7 of module M00001.
(3) 3-Phospho-D-glyceroyl phosphate <=> D-Glyceraldehyde 3-phosphate. Reaction R01061 (gap, gapA), as in step 6 of module M00001.
(4) D-Glyceraldehyde 3-phosphate <=> Glycerone phosphate. Reaction R01015 (tpiA), as in step 5 of module M00001.
(5) D-Glyceraldehyde 3-phosphate + Glycerone phosphate <=> D-Fructose 1,6-bisphosphate. Reaction R01068 (fbaA), as in step 4 of module M00001.
(6) D-Fructose 1,6-bisphosphate => D-Fructose 6-phosphate. D-Fructose 1,6-bisphosphate + H2O <=> D-Fructose 6-phosphate + Orthophosphate (R00762, EC 3.1.3.11). Catalysed by fructose-1,6-bisphosphatase II: glpX (CUL131002_0800c).
(7) D-Fructose 6-phosphate + D-Glyceraldehyde 3-phosphate <=> D-Erythrose 4-phosphate + D-Xylulose 5-phosphate. Reaction R01067 (tkt), as in step 8 of module M00004.
(8) D-Erythrose 4-phosphate + Glycerone phosphate => Sedoheptulose 1,7-bisphosphate. Sedoheptulose 1,7-bisphosphate <=> Glycerone phosphate + D-Erythrose 4-phosphate (R01829, EC 4.1.2.13). Catalysed by fructose-bisphosphate aldolase, class II: fbaA.
(9) From the product of step 7: D-Erythrose 4-phosphate + D-Fructose 6-phosphate <=> Sedoheptulose 7-phosphate + D-Glyceraldehyde 3-phosphate. Reaction R08575 (tal), as in step 7 of module M00004.
(10) From the product of step 8: Sedoheptulose 1,7-bisphosphate => Sedoheptulose 7-phosphate. Reaction R01845. No gene is listed for this step.
(11) Sedoheptulose 7-phosphate + D-Glyceraldehyde 3-phosphate <=> D-Ribose 5-phosphate + D-Xylulose 5-phosphate. Reaction R01641 (tkt), as in step 6 of module M00004.
(12) D-Ribose 5-phosphate <=> D-Ribulose 5-phosphate. Reaction R01056 (ripB), as in step 5 of module M00004.
(13) From the product of step 11: D-Xylulose 5-phosphate <=> D-Ribulose 5-phosphate. Reaction R01529 (rpe), as in step 4 of module M00004.
(14) D-Ribulose 5-phosphate => D-Ribulose 1,5-bisphosphate. Reaction R01523. No gene is listed for this step.

Further reactions
  Acetyl-CoA => Malonyl-CoA. ATP + Acetyl-CoA + HCO3- <=> ADP + Orthophosphate + Malonyl-CoA (R00742, EC 6.4.1.2). Catalysed by acetyl-CoA/propionyl-CoA/long-chain acyl-CoA carboxylase, biotin carboxylase, biotin carboxyl carrier protein: accBC.
  Phosphoenolpyruvate => Oxaloacetate. Orthophosphate + Oxaloacetate <=> H2O + Phosphoenolpyruvate + CO2 (R00345, EC 4.1.1.31). Catalysed by phosphoenolpyruvate carboxylase: ppc (CUL131002_1199c).
  (2S)-Ethylmalonyl-CoA <=> (2R)-Ethylmalonyl-CoA (R09979, EC 5.1.99.1). Catalysed by methylmalonyl-CoA/ethylmalonyl-CoA epimerase: CUL131002_0921c.
  Pyruvate => Oxaloacetate. ATP + Pyruvate + HCO3- <=> ADP + Orthophosphate + Oxaloacetate (R00344, EC 6.4.1.1). Catalysed by pyruvate carboxylase: pyc (CUL131002_0530).
  Hydrogen peroxide => Oxygen. 2 Hydrogen peroxide <=> Oxygen + 2 H2O (R00009, EC 1.11.1.6). Catalysed by catalase: katA (CUL131002_0226).
  Glycine => L-Serine. 5,10-Methylenetetrahydrofolate + Glycine + H2O <=> Tetrahydrofolate + L-Serine (R00945, EC 2.1.2.1). Catalysed by glycine hydroxymethyltransferase: glyA (CUL131002_0790).
  Formate + Tetrahydrofolate => 10-Formyltetrahydrofolate. Tetrahydrofolate + Formate + ATP <=> ADP + Orthophosphate + 10-Formyltetrahydrofolate (R00943, EC 6.3.4.3). Catalysed by formate--tetrahydrofolate ligase: fhs (CUL131002_1139c).
  10-Formyltetrahydrofolate => 5,10-Methenyltetrahydrofolate. 5,10-Methenyltetrahydrofolate + H2O <=> 10-Formyltetrahydrofolate + H+ (R01655, EC 3.5.4.9). Catalysed by methylenetetrahydrofolate dehydrogenase (NADP+) / methenyltetrahydrofolate cyclohydrolase: folD (CUL131002_0499).
  5,10-Methenyltetrahydrofolate => 5,10-Methylenetetrahydrofolate. 5,10-Methylenetetrahydrofolate + NADP+ <=> 5,10-Methenyltetrahydrofolate + NADPH (R01220, EC 1.5.1.5). Catalysed by methylenetetrahydrofolate dehydrogenase (NADP+) / methenyltetrahydrofolate cyclohydrolase: folD.
  5,10-Methylenetetrahydrofolate => 5-Methyltetrahydrofolate. 5-Methyltetrahydrofolate + NAD+ <=> 5,10-Methylenetetrahydrofolate + NADH + H+ (R07168, EC 1.5.1.54). Catalysed by methylenetetrahydrofolate reductase (NADH): metF (CUL131002_1518c).
  D-Ribose 5-phosphate <=> 5-Phospho-alpha-D-ribose 1-diphosphate. ATP + D-Ribose 5-phosphate <=> AMP + 5-Phospho-alpha-D-ribose 1-diphosphate (R01049, EC 2.7.6.1). Catalysed by ribose-phosphate pyrophosphokinase: prs (CUL131002_0763c).
  (Z)-But-2-ene-1,2,3-tricarboxylate <=> (2S,3R)-3-Hydroxybutane-1,2,3-tricarboxylate. (2S,3R)-3-Hydroxybutane-1,2,3-tricarboxylate <=> (Z)-But-2-ene-1,2,3-tricarboxylate + H2O (R04425, EC 4.2.1.99). Catalysed by aconitate hydratase A / 2-methylisocitrate dehydratase: acn.
  Pyruvate => Acetyl-CoA. Pyruvate + CoA + NAD+ <=> Acetyl-CoA + CO2 + NADH + H+ (R00209, EC 1.2.1.104). Catalysed by pyruvate dehydrogenase E1 component: aceE (CUL131002_1594); dihydrolipoyl dehydrogenase: lpd; pyruvate dehydrogenase E2 component (dihydrolipoyllysine-residue acetyltransferase): aceF (CUL131002_1548).
  2-Oxoglutarate => Succinyl-CoA. 2-Oxoglutarate + CoA + NAD+ <=> Succinyl-CoA + CO2 + NADH + H+ (R08549, EC 1.2.1.105). Catalysed by dihydrolipoyl dehydrogenase: lpd; multifunctional 2-oxoglutarate metabolism enzyme: odhA.
  alpha-D-Glucose 6-phosphate <=> beta-D-Fructose 6-phosphate (R02740, EC 5.3.1.9). Catalysed by glucose-6-phosphate isomerase: pgi.
  L-Serine => Ammonia + Pyruvate. L-Serine <=> Pyruvate + Ammonia (R00220, EC 4.3.1.17, 4.3.1.19). Catalysed by L-serine dehydratase: sdaA (CUL131002_0417), sdaB (CUL131002_1254); threonine dehydratase: ilvA (CUL131002_1484c).
  D-Gluconic acid => 6-Phospho-D-gluconate. ATP + D-Gluconic acid <=> ADP + 6-Phospho-D-gluconate (R01737, EC 2.7.1.12). Catalysed by gluconokinase: idnK (CUL131002_0186c).

Modules complete in this genome
  Serine biosynthesis, glycerate-3P => serine (M00020)
  Cysteine biosynthesis, serine => cysteine (M00021)
  Citrate cycle, first carbon oxidation, oxaloacetate => 2-oxoglutarate (M00010)
  Citrate cycle, second carbon oxidation, 2-oxoglutarate => oxaloacetate (M00011)
  Glycolysis, core module involving three-carbon compounds (M00002)
  Pentose phosphate pathway (Pentose phosphate cycle) (M00004)
  PRPP biosynthesis, ribose-5P => PRPP (M00005)
  Pentose phosphate pathway, oxidative phase, glucose-6P => ribulose-5P (M00006)
  Glycolysis (Embden-Meyerhof pathway), glucose => pyruvate (M00001)
  Pentose phosphate pathway, non-oxidative phase, fructose-6P => ribose-5P (M00007)
  Citrate cycle (TCA cycle, Krebs cycle) (M00009)
  Propanoyl-CoA metabolism, propanoyl-CoA => succinyl-CoA (M00741)
  Glycine cleavage system (M00621)
  Phosphate acetyltransferase-acetate kinase pathway, acetyl-CoA => acetate (M00579)
  CAM (Crassulacean acid metabolism), dark (M00168)
  Pyruvate oxidation, pyruvate => acetyl-CoA (M00307)
